Pathway: Folate transport and metabolism - Bacillus thuringiensis Bt407
KEGG pathway btg04981
Organism: Bacillus thuringiensis Bt407 (Prokaryotes > Bacteria > Bacilli > Bacillus)
Projected from a reference pathway through KEGG orthologs, so not all of it need apply to this organism.
Class: Organismal Systems > Digestive system

## Genes
- BTB_c44080: 5,10-methenyltetrahydrofolate synthetase [K01934; EC 6.3.3.2]
- dfrD (BTB_c22690): dihydrofolate reductase DfrD [K00287; EC 1.5.1.3]
- glyA (BTB_c55170): pyridoxal-phosphate-dependent serine hydroxymethyltransferase GlyA [K00600; EC 2.1.2.1]
- thyA (BTB_c22680): thymidylate synthase ThyA [K00560; EC 2.1.1.45]
- metH (BTB_c43970): methionine synthase MetH [K00548; EC 2.1.1.13]
